NO3 transport in an organism that the file does not name
Subsystem of OptFlux repository model iLB1027_lipid, a genome-scale metabolic model of an organism that the file does not name. It holds 1 reaction and 1 gene.
The model file names no subsystems; reactions are grouped by the subsystem or pathway that their identifiers have in BiGG, VMH, KEGG or MetaCyc, so a group may be only a fragment of its pathway.

1. Nitrate transport, extracellular
   Nitrate [extracellular space] <-> Nitrate [cytoplasm]
   Genes: G_301227